GintestinalisAssemblageAWB (maureencarey/paradigm): Phosphoglycerolipid metabolism
Organism: an organism or community that the file does not name
3 reactions.
The model file names no subsystems; reactions are grouped by the subsystem or pathway that their identifiers have in BiGG, VMH, KEGG or MetaCyc, so a group may be only a fragment of its pathway.

reaction | equation | compartment | EC | gene rule | PMID
1-9-Octadecenoyl-sn-glycerol-3-phosphate O-acyltransferase (16:0) (ACP Substrate) | 1-octadec-9-enoyl-sn-glycerol 3-phosphate + Palmitoyl-ACP (n-C16:0ACP) -> Acyl carrier protein + 1-(9Z)-octadecenoyl,2-hexadecanoyl-sn-glycerol 3-phosphate | cytosol | - | - | -
CDP-diacylglycerol synthase (18:1(9Z)/16:0) | CTP + H+ + 1-(9Z)-octadecenoyl,2-hexadecanoyl-sn-glycerol 3-phosphate -> CDP-1-(11Z)-octadecenoyl,2-hexadecanoyl-sn-glycerol + Diphosphate | cytosol | - | - | -
1-9-Octadecenoyl-sn-glycerol-3-phosphate O-acyltransferase (16:1(9Z)) (ACP Substrate) | 1-octadec-9-enoyl-sn-glycerol 3-phosphate + Cis-hexadec-9-enoyl-[acyl-carrier protein] (n-C16:1) -> Acyl carrier protein + 1-(9Z)-octadecenoyl,2-(9Z)-hexadecenoyl-sn-glycerol 3-phosphate | cytosol | - | - | -